Taurine and hypotaurine metabolism in an organism or community that the file does not name
Subsystem of 1496.6009.PATRIC.KEGGprot.bhi (csbl/cdifficile_diet_interactions), a genome-scale metabolic model of an organism or community that the file does not name. It holds 3 reactions and 5 genes.
The model file names no subsystems; reactions are grouped by the subsystem or pathway that their identifiers have in BiGG, VMH, KEGG or MetaCyc, so a group may be only a fragment of its pathway.
The model names genes by KEGG entries, such as cdf:CD630_11750. These are probably homologs, not this organism's own genes.

1. Acetate Kinase (Ec:2.7.2.1), EC 2.7.2.15
   ATP + Acetate <=> Acetylphosphate + ADP  (cytosol)
   Genes: cdf:CD630_11750

2. Acetyl-Coa:Phosphate Acetyltransferase, EC 2.3.1.8
   Phosphate + Acetyl-CoA <=> CoA + Acetylphosphate  (cytosol)
   Genes: cdc:CD196_2524 or rtg:NCTC13098_06494 or pdc:CDIF630_02124

3. (5-L-Glutamyl)-Peptide:Taurine 5-Glutamyltransferase, EC 2.3.2.2
   Taurine + (5-L-Glutamyl)-peptide <=> 5-Glutamyl-taurine + Peptide  (cytosol)
   Genes: cdf:CD630_15340

Genes: cdf:CD630_11750, cdc:CD196_2524, rtg:NCTC13098_06494, pdc:CDIF630_02124, cdf:CD630_15340